AGORA2 Streptococcus pneumoniae BS458, a genome-scale metabolic model of Streptococcus pneumoniae BS458: subsystems with one or two reactions

Benzoate degradation
- 2-Hydroxymuconate <=> 4-Oxalocrotonate in the cytosol. 4-oxalocrotonate tautomerase (EC 5.3.2.6), encoded by CGSSPBS458_RS02985.

Butanoate metabolism
- (S)-2-Acetolactate + H+ => (R)-Acetoin + CO2 in the cytosol. acetolactate decarboxylase (EC 4.1.1.5), encoded by CGSSPBS458_RS02065.
- (R)-Acetoin + CoA + NAD+ <=> Acetaldehyde + Acetyl-CoA + H+ + NADH in the cytosol. acetoin dehydrogenase complex (EC 2.3.1.190), encoded by CGSSPBS458_RS07160 and CGSSPBS458_RS07155 and CGSSPBS458_RS07145 and CGSSPBS458_RS07150.

Fatty acid oxidation
- acyl carrier protein + Acetyl-CoA <=> Acetyl-ACP + CoA in the cytosol. Acetyl Coenzyme A Acp Transacylase (EC 2.3.1.38), encoded by CGSSPBS458_RS05255 and CGSSPBS458_RS05230.
- acyl carrier protein + Malonyl-CoA <=> CoA + Malonyl-[acyl-carrier protein] in the cytosol. Malonyl Coenzyme A-Acp Transacylase (EC 2.3.1.85), encoded by CGSSPBS458_RS05245.

Ascorbate and aldarate metabolism
- L-ascorbate-6-phosphate + H2O => 3-keto-L-gulonate-6-phosphate + H+ in the cytosol. L-ascorbate 6-phosphate lactonase (EC 3.1.1.-), encoded by CGSSPBS458_RS04220.

Beta-alanine metabolism
- L-aspartate + H+ => beta-alanine + CO2 in the cytosol. Aspartate 1-Decarboxylase (EC 4.1.1.11, 4.1.1.15), no gene assigned.

Biotin metabolism
- Holocarboxylase (biotin covalent bound to Lys residue of apoC) + ATP + Bicarbonate => ADP + Carboxybiotin-carboxyl-carrier protein + H+ + phosphate in the cytosol. biotin-carboxyl-carrier-protein:carbon-dioxide ligase (ADP-forming), encoded by CGSSPBS458_RS08655 and unknown gene and CGSSPBS458_RS05260 and CGSSPBS458_RS05270.

Citric acid cycle
- 2-Demethylmenaquinol 8 + Fumarate => 2-Demethylmenaquinone 8 + Succinate in the cytosol. fumarate reductase (EC 1.3.99.1), no gene assigned.

Lipopolysaccharide biosynthesis
- phosphate + Sucrose <=> D-Fructose + D-Glucose 1-phosphate in the cytosol. Glucosyltransferase IV, reversible (EC 2.4.1.-), encoded by CGSSPBS458_RS08620.

tRNA Charging
- L-Glutamyl-tRNA(Glu) + H+ + NADPH => L-Glutamate 1-semialdehyde + NADP+ + tRNA (Glu) in the cytosol. glutamyl-tRNA reductase (EC 1.2.1.70), no gene assigned.
- ATP + L-glutamate + tRNA (Glu) => AMP + L-Glutamyl-tRNA(Glu) + Diphosphate in the cytosol. Glutamyl-tRNA synthetase (EC 6.1.1.17), encoded by CGSSPBS458_RS09455.

Miscellaneous
- CO2 + H2O <=> H+ + Bicarbonate in the cytosol. Carboxylic Acid Dissociation (EC 4.2.1.1), encoded by CGSSPBS458_RS08115.

Biosynthesis of siderophore group nonribosomal peptides
- H2O + Isochorismate => 2,3-Dihydro-2,3-dihydroxybenzoate + Pyruvate in the cytosol. isochorismatase (EC 3.3.2.1), encoded by CGSSPBS458_RS03735.

Glyoxylate and dicarboxylate metabolism
- 2-phosphonatoglycolate(3-) + H2O => glycolate + phosphate in the cytosol. Phosphoglycolate Phosphatase (EC 3.1.3.18), encoded by CGSSPBS458_RS10555.

Oxidative phosphorylation
- H2O + Diphosphate => H+ + 2 phosphate in the cytosol. Inorganic Diphosphatase (EC 3.6.1.1), encoded by CGSSPBS458_RS07855.

ROS detoxification
- 2 H+ + 2 superoxide => Hydrogen peroxide + O2 in the cytosol. Superoxide Dismutase (EC 1.15.1.1), encoded by CGSSPBS458_RS04655.
- Hydrogen peroxide + Reduced thioredoxin => 2 H2O + Oxidized thioredoxin in the cytosol. hydrogen peroxide reductase (thioredoxin) (EC 1.11.1.7), encoded by CGSSPBS458_RS03880.

Others
- H2O + Peptide-L-methionine + Oxidized thioredoxin <=> Peptide-L-methionine (R)-S-oxide + Reduced thioredoxin in the cytosol. Peptide-methionine thioredoxin-disulfide S-oxidoreductase, encoded by CGSSPBS458_RS03070 or CGSSPBS458_RS04920.

Sulfur metabolism
- H+ + NADPH + Oxidized thioredoxin <=> NADP+ + Reduced thioredoxin in the cytosol. Thioredoxin reductase (EC 1.8.1.9), encoded by CGSSPBS458_RS06800 or CGSSPBS458_RS06085.

Methane metabolism
- formaldehyde + D-xylulose 5-phosphate(2-) <=> glycerone + Glyceraldehyde 3-phosphate in the cytosol. D-Xylulose-5-phosphate:formaldehyde glycolaldehydetransferase, no gene assigned.

Unassigned
- ATP + D-glycerate => 3-Phospho-D-glycerate + ADP + H+ in the cytosol. ATP:(R)-Glycerate 3-Phosphotransferase Ec:2.7.1.31, encoded by CGSSPBS458_RS03790 or CGSSPBS458_RS07250 or CGSSPBS458_RS00570.